R. opacus model B (LBLQMM/RhodococcusGSM): TCA cycle
Organism: an organism or community that the file does not name
5 reactions and 9 genes.
The model file names no subsystems; reactions are grouped by the subsystem or pathway that their identifiers have in BiGG, VMH, KEGG or MetaCyc, so a group may be only a fragment of its pathway.

- Fumarate + Menaquinol 6 → Succinate + Menaquinone 6 in the cytosol. FRD5 (EC 1.3.99.1), encoded by WP_005240907.1.
- 2-Oxoglutarate + CoA + H+ + Oxidized ferredoxin → CO2 + Succinyl-CoA + Reduced ferredoxin in the cytosol. 2-oxoglutarate synthase (rev) (EC 1.2.7.3), no gene assigned.
- ATP + Bicarbonate + Pyruvate → ADP + H+ + Oxaloacetate + Phosphate in the cytosol. Pyruvate carboxylase (EC 6.4.1.1), encoded by WP_005240436.1 or WP_005250640.1 or WP_005250930.1 or WP_025432405.1 or WP_143767519.1.
- NAD+ + Dihydrolipoamide → H+ + NADH + Lipoamide in the cytosol. Pyruvate dehydrogenase (dihydrolipoamide dehydrogenase) reversible (EC 1.8.1, 1.8.1.4), encoded by WP_005251816.1 or (WP_005238509.1 and WP_005239925.1).
- 2-Oxoglutarate + H+ + Lipoamide ⇌ CO2 + S Succinyldihydrolipoamide in the cytosol. Oxoglutarate dehydrogenase (lipoamide) (EC 1.2.4.2), no gene assigned.